pcSecPichia (edkerk/pcSecYeastSpecies): Reactions with no subsystem (part 124 of 128)
Organism: Komagataella phaffii GS115
18061 reactions and 849 genes.

17887. r_PAS_chr1-4_0589_peptide_translation
   1058 H2O + 529 ATP + 529 GTP + 8 L-Tyrosyl-tRNA(Tyr) + 26 L-Alanyl-tRNA(Ala) + 18 L-Arginyl-tRNA(Arg) + 4 L-Asparaginyl-tRNA(Asn) + L-Cysteinyl-tRNA(Cys) + 11 L-Glutaminyl-tRNA(Gln) + 29 Glycyl-tRNA(Gly) + 4 L-Histidyl-tRNA(His) + 19 L-Isoleucyl-tRNA(Ile) + 19 L-Leucyl-tRNA(Leu) + 20 L-Lysine-tRNA (Lys) + 5 L-Methionyl-tRNA (Met) + 5 L-Phenylalanyl-tRNA(Phe) + 15 L-Prolyl-tRNA(Pro) + 22 L-Seryl-tRNA(Ser) + 15 L-Threonyl-tRNA(Thr) + 3 L-Tryptophanyl-tRNA(Trp) + 18 L-Valyl-tRNA(Val) + 9 L-Aspartyl-tRNA(Asp) + 13 L-Glutamyl-tRNA(Glu) → 1058 H+ + 1058 Phosphate + 529 ADP + 529 GDP + 8 tRNA(Tyr) + 26 tRNA(Ala) + 18 tRNA(Arg) + 4 tRNA(Asn) + tRNA(Cys) + 11 tRNA(Gln) + 29 tRNA(Gly) + 4 tRNA(His) + 19 tRNA(Ile) + 19 tRNA(Leu) + 20 tRNA(Lys) + 5 tRNA(Met) + 5 tRNA(Phe) + 15 tRNA(Pro) + 22 tRNA(Ser) + 15 tRNA(Thr) + 3 tRNA(Trp) + 18 tRNA(Val) + 9 tRNA(Asp) + 13 tRNA (Glu) + PAS_chr1-4_0589_peptide  (cytoplasm)

17888. r_PAS_chr1-4_0592_peptide_translation
   3018 H2O + 1509 ATP + 1509 GTP + 27 L-Tyrosyl-tRNA(Tyr) + 52 L-Alanyl-tRNA(Ala) + 48 L-Arginyl-tRNA(Arg) + 26 L-Asparaginyl-tRNA(Asn) + 7 L-Cysteinyl-tRNA(Cys) + 26 L-Glutaminyl-tRNA(Gln) + 34 Glycyl-tRNA(Gly) + 20 L-Histidyl-tRNA(His) + 39 L-Isoleucyl-tRNA(Ile) + 77 L-Leucyl-tRNA(Leu) + 49 L-Lysine-tRNA (Lys) + 22 L-Methionyl-tRNA (Met) + 31 L-Phenylalanyl-tRNA(Phe) + 39 L-Prolyl-tRNA(Pro) + 52 L-Seryl-tRNA(Ser) + 41 L-Threonyl-tRNA(Thr) + 3 L-Tryptophanyl-tRNA(Trp) + 52 L-Valyl-tRNA(Val) + 44 L-Aspartyl-tRNA(Asp) + 65 L-Glutamyl-tRNA(Glu) → 3018 H+ + 3018 Phosphate + 1509 ADP + 1509 GDP + 27 tRNA(Tyr) + 52 tRNA(Ala) + 48 tRNA(Arg) + 26 tRNA(Asn) + 7 tRNA(Cys) + 26 tRNA(Gln) + 34 tRNA(Gly) + 20 tRNA(His) + 39 tRNA(Ile) + 77 tRNA(Leu) + 49 tRNA(Lys) + 22 tRNA(Met) + 31 tRNA(Phe) + 39 tRNA(Pro) + 52 tRNA(Ser) + 41 tRNA(Thr) + 3 tRNA(Trp) + 52 tRNA(Val) + 44 tRNA(Asp) + 65 tRNA (Glu) + PAS_chr1-4_0592_peptide  (cytoplasm)

17889. r_PAS_chr1-4_0640_peptide_translation
   1994 H2O + 997 ATP + 997 GTP + 14 L-Tyrosyl-tRNA(Tyr) + 29 L-Alanyl-tRNA(Ala) + 27 L-Arginyl-tRNA(Arg) + 28 L-Asparaginyl-tRNA(Asn) + 8 L-Cysteinyl-tRNA(Cys) + 16 L-Glutaminyl-tRNA(Gln) + 31 Glycyl-tRNA(Gly) + 12 L-Histidyl-tRNA(His) + 26 L-Isoleucyl-tRNA(Ile) + 45 L-Leucyl-tRNA(Leu) + 36 L-Lysine-tRNA (Lys) + 8 L-Methionyl-tRNA (Met) + 21 L-Phenylalanyl-tRNA(Phe) + 21 L-Prolyl-tRNA(Pro) + 47 L-Seryl-tRNA(Ser) + 32 L-Threonyl-tRNA(Thr) + 6 L-Tryptophanyl-tRNA(Trp) + 40 L-Valyl-tRNA(Val) + 26 L-Aspartyl-tRNA(Asp) + 25 L-Glutamyl-tRNA(Glu) → 1994 H+ + 1994 Phosphate + 997 ADP + 997 GDP + 14 tRNA(Tyr) + 29 tRNA(Ala) + 27 tRNA(Arg) + 28 tRNA(Asn) + 8 tRNA(Cys) + 16 tRNA(Gln) + 31 tRNA(Gly) + 12 tRNA(His) + 26 tRNA(Ile) + 45 tRNA(Leu) + 36 tRNA(Lys) + 8 tRNA(Met) + 21 tRNA(Phe) + 21 tRNA(Pro) + 47 tRNA(Ser) + 32 tRNA(Thr) + 6 tRNA(Trp) + 40 tRNA(Val) + 26 tRNA(Asp) + 25 tRNA (Glu) + PAS_chr1-4_0640_peptide  (cytoplasm)

17890. r_PAS_chr1-4_0642_peptide_translation
   990 H2O + 495 ATP + 495 GTP + 10 L-Tyrosyl-tRNA(Tyr) + 14 L-Alanyl-tRNA(Ala) + 19 L-Arginyl-tRNA(Arg) + 12 L-Asparaginyl-tRNA(Asn) + 11 L-Glutaminyl-tRNA(Gln) + 9 Glycyl-tRNA(Gly) + 7 L-Histidyl-tRNA(His) + 6 L-Isoleucyl-tRNA(Ile) + 29 L-Leucyl-tRNA(Leu) + 38 L-Lysine-tRNA (Lys) + 7 L-Methionyl-tRNA (Met) + 5 L-Phenylalanyl-tRNA(Phe) + 5 L-Prolyl-tRNA(Pro) + 7 L-Seryl-tRNA(Ser) + 13 L-Threonyl-tRNA(Thr) + L-Tryptophanyl-tRNA(Trp) + 11 L-Valyl-tRNA(Val) + 16 L-Aspartyl-tRNA(Asp) + 27 L-Glutamyl-tRNA(Glu) → 990 H+ + 990 Phosphate + 495 ADP + 495 GDP + 10 tRNA(Tyr) + 14 tRNA(Ala) + 19 tRNA(Arg) + 12 tRNA(Asn) + 11 tRNA(Gln) + 9 tRNA(Gly) + 7 tRNA(His) + 6 tRNA(Ile) + 29 tRNA(Leu) + 38 tRNA(Lys) + 7 tRNA(Met) + 5 tRNA(Phe) + 5 tRNA(Pro) + 7 tRNA(Ser) + 13 tRNA(Thr) + tRNA(Trp) + 11 tRNA(Val) + 16 tRNA(Asp) + 27 tRNA (Glu) + PAS_chr1-4_0642_peptide  (cytoplasm)

17891. r_PAS_chr1-4_0664_peptide_translation
   3282 H2O + 1641 ATP + 1641 GTP + 21 L-Tyrosyl-tRNA(Tyr) + 49 L-Alanyl-tRNA(Ala) + 43 L-Arginyl-tRNA(Arg) + 28 L-Asparaginyl-tRNA(Asn) + 2 L-Cysteinyl-tRNA(Cys) + 25 L-Glutaminyl-tRNA(Gln) + 44 Glycyl-tRNA(Gly) + 24 L-Histidyl-tRNA(His) + 48 L-Isoleucyl-tRNA(Ile) + 63 L-Leucyl-tRNA(Leu) + 60 L-Lysine-tRNA (Lys) + 11 L-Methionyl-tRNA (Met) + 24 L-Phenylalanyl-tRNA(Phe) + 51 L-Prolyl-tRNA(Pro) + 67 L-Seryl-tRNA(Ser) + 43 L-Threonyl-tRNA(Thr) + 15 L-Tryptophanyl-tRNA(Trp) + 52 L-Valyl-tRNA(Val) + 64 L-Aspartyl-tRNA(Asp) + 86 L-Glutamyl-tRNA(Glu) → 3282 H+ + 3282 Phosphate + 1641 ADP + 1641 GDP + 21 tRNA(Tyr) + 49 tRNA(Ala) + 43 tRNA(Arg) + 28 tRNA(Asn) + 2 tRNA(Cys) + 25 tRNA(Gln) + 44 tRNA(Gly) + 24 tRNA(His) + 48 tRNA(Ile) + 63 tRNA(Leu) + 60 tRNA(Lys) + 11 tRNA(Met) + 24 tRNA(Phe) + 51 tRNA(Pro) + 67 tRNA(Ser) + 43 tRNA(Thr) + 15 tRNA(Trp) + 52 tRNA(Val) + 64 tRNA(Asp) + 86 tRNA (Glu) + PAS_chr1-4_0664_peptide  (cytoplasm)

17892. r_PAS_chr1-4_0680_peptide_translation
   746 H2O + 373 ATP + 373 GTP + 8 L-Tyrosyl-tRNA(Tyr) + 10 L-Alanyl-tRNA(Ala) + 12 L-Arginyl-tRNA(Arg) + 8 L-Asparaginyl-tRNA(Asn) + L-Cysteinyl-tRNA(Cys) + 4 L-Glutaminyl-tRNA(Gln) + 13 Glycyl-tRNA(Gly) + 9 L-Histidyl-tRNA(His) + 10 L-Isoleucyl-tRNA(Ile) + 8 L-Leucyl-tRNA(Leu) + 19 L-Lysine-tRNA (Lys) + 4 L-Methionyl-tRNA (Met) + 11 L-Phenylalanyl-tRNA(Phe) + 11 L-Prolyl-tRNA(Pro) + 14 L-Seryl-tRNA(Ser) + 9 L-Threonyl-tRNA(Thr) + 20 L-Valyl-tRNA(Val) + 6 L-Aspartyl-tRNA(Asp) + 9 L-Glutamyl-tRNA(Glu) → 746 H+ + 746 Phosphate + 373 ADP + 373 GDP + 8 tRNA(Tyr) + 10 tRNA(Ala) + 12 tRNA(Arg) + 8 tRNA(Asn) + tRNA(Cys) + 4 tRNA(Gln) + 13 tRNA(Gly) + 9 tRNA(His) + 10 tRNA(Ile) + 8 tRNA(Leu) + 19 tRNA(Lys) + 4 tRNA(Met) + 11 tRNA(Phe) + 11 tRNA(Pro) + 14 tRNA(Ser) + 9 tRNA(Thr) + 20 tRNA(Val) + 6 tRNA(Asp) + 9 tRNA (Glu) + PAS_chr1-4_0680_peptide  (cytoplasm)

17893. r_PAS_chr2-1_0022_peptide_translation
   982 H2O + 491 ATP + 491 GTP + 14 L-Tyrosyl-tRNA(Tyr) + 18 L-Alanyl-tRNA(Ala) + 16 L-Arginyl-tRNA(Arg) + 14 L-Asparaginyl-tRNA(Asn) + 2 L-Cysteinyl-tRNA(Cys) + 8 L-Glutaminyl-tRNA(Gln) + 16 Glycyl-tRNA(Gly) + 4 L-Histidyl-tRNA(His) + 19 L-Isoleucyl-tRNA(Ile) + 26 L-Leucyl-tRNA(Leu) + 21 L-Lysine-tRNA (Lys) + 4 L-Methionyl-tRNA (Met) + 10 L-Phenylalanyl-tRNA(Phe) + 11 L-Prolyl-tRNA(Pro) + 10 L-Seryl-tRNA(Ser) + 9 L-Threonyl-tRNA(Thr) + L-Tryptophanyl-tRNA(Trp) + 17 L-Valyl-tRNA(Val) + 6 L-Aspartyl-tRNA(Asp) + 19 L-Glutamyl-tRNA(Glu) → 982 H+ + 982 Phosphate + 491 ADP + 491 GDP + 14 tRNA(Tyr) + 18 tRNA(Ala) + 16 tRNA(Arg) + 14 tRNA(Asn) + 2 tRNA(Cys) + 8 tRNA(Gln) + 16 tRNA(Gly) + 4 tRNA(His) + 19 tRNA(Ile) + 26 tRNA(Leu) + 21 tRNA(Lys) + 4 tRNA(Met) + 10 tRNA(Phe) + 11 tRNA(Pro) + 10 tRNA(Ser) + 9 tRNA(Thr) + tRNA(Trp) + 17 tRNA(Val) + 6 tRNA(Asp) + 19 tRNA (Glu) + PAS_chr2-1_0022_peptide  (cytoplasm)

17894. r_PAS_chr2-1_0030_peptide_translation
   1998 H2O + 999 ATP + 999 GTP + 12 L-Tyrosyl-tRNA(Tyr) + 29 L-Alanyl-tRNA(Ala) + 18 L-Arginyl-tRNA(Arg) + 20 L-Asparaginyl-tRNA(Asn) + 5 L-Cysteinyl-tRNA(Cys) + 23 L-Glutaminyl-tRNA(Gln) + 30 Glycyl-tRNA(Gly) + 12 L-Histidyl-tRNA(His) + 31 L-Isoleucyl-tRNA(Ile) + 45 L-Leucyl-tRNA(Leu) + 70 L-Lysine-tRNA (Lys) + 9 L-Methionyl-tRNA (Met) + 15 L-Phenylalanyl-tRNA(Phe) + 16 L-Prolyl-tRNA(Pro) + 27 L-Seryl-tRNA(Ser) + 29 L-Threonyl-tRNA(Thr) + 2 L-Tryptophanyl-tRNA(Trp) + 34 L-Valyl-tRNA(Val) + 32 L-Aspartyl-tRNA(Asp) + 40 L-Glutamyl-tRNA(Glu) → 1998 H+ + 1998 Phosphate + 999 ADP + 999 GDP + 12 tRNA(Tyr) + 29 tRNA(Ala) + 18 tRNA(Arg) + 20 tRNA(Asn) + 5 tRNA(Cys) + 23 tRNA(Gln) + 30 tRNA(Gly) + 12 tRNA(His) + 31 tRNA(Ile) + 45 tRNA(Leu) + 70 tRNA(Lys) + 9 tRNA(Met) + 15 tRNA(Phe) + 16 tRNA(Pro) + 27 tRNA(Ser) + 29 tRNA(Thr) + 2 tRNA(Trp) + 34 tRNA(Val) + 32 tRNA(Asp) + 40 tRNA (Glu) + PAS_chr2-1_0030_peptide  (cytoplasm)

17895. r_PAS_chr2-1_0086_peptide_translation
   638 H2O + 319 ATP + 319 GTP + L-Tyrosyl-tRNA(Tyr) + 19 L-Alanyl-tRNA(Ala) + 15 L-Arginyl-tRNA(Arg) + 3 L-Asparaginyl-tRNA(Asn) + 8 L-Glutaminyl-tRNA(Gln) + 9 Glycyl-tRNA(Gly) + 4 L-Histidyl-tRNA(His) + 12 L-Isoleucyl-tRNA(Ile) + 6 L-Leucyl-tRNA(Leu) + 28 L-Lysine-tRNA (Lys) + 2 L-Methionyl-tRNA (Met) + 8 L-Phenylalanyl-tRNA(Phe) + 3 L-Prolyl-tRNA(Pro) + 14 L-Seryl-tRNA(Ser) + 7 L-Threonyl-tRNA(Thr) + L-Tryptophanyl-tRNA(Trp) + 5 L-Valyl-tRNA(Val) + 3 L-Aspartyl-tRNA(Asp) + 11 L-Glutamyl-tRNA(Glu) → 638 H+ + 638 Phosphate + 319 ADP + 319 GDP + tRNA(Tyr) + 19 tRNA(Ala) + 15 tRNA(Arg) + 3 tRNA(Asn) + 8 tRNA(Gln) + 9 tRNA(Gly) + 4 tRNA(His) + 12 tRNA(Ile) + 6 tRNA(Leu) + 28 tRNA(Lys) + 2 tRNA(Met) + 8 tRNA(Phe) + 3 tRNA(Pro) + 14 tRNA(Ser) + 7 tRNA(Thr) + tRNA(Trp) + 5 tRNA(Val) + 3 tRNA(Asp) + 11 tRNA (Glu) + PAS_chr2-1_0086_peptide  (cytoplasm)

17896. r_PAS_chr2-1_0087_peptide_translation
   434 H2O + 217 ATP + 217 GTP + 5 L-Tyrosyl-tRNA(Tyr) + 8 L-Alanyl-tRNA(Ala) + 3 L-Arginyl-tRNA(Arg) + 7 L-Asparaginyl-tRNA(Asn) + L-Cysteinyl-tRNA(Cys) + 3 L-Glutaminyl-tRNA(Gln) + 10 Glycyl-tRNA(Gly) + 8 L-Isoleucyl-tRNA(Ile) + 13 L-Leucyl-tRNA(Leu) + 12 L-Lysine-tRNA (Lys) + 3 L-Methionyl-tRNA (Met) + 3 L-Phenylalanyl-tRNA(Phe) + 2 L-Prolyl-tRNA(Pro) + 9 L-Seryl-tRNA(Ser) + 8 L-Threonyl-tRNA(Thr) + 6 L-Valyl-tRNA(Val) + 4 L-Aspartyl-tRNA(Asp) + 3 L-Glutamyl-tRNA(Glu) → 434 H+ + 434 Phosphate + 217 ADP + 217 GDP + 5 tRNA(Tyr) + 8 tRNA(Ala) + 3 tRNA(Arg) + 7 tRNA(Asn) + tRNA(Cys) + 3 tRNA(Gln) + 10 tRNA(Gly) + 8 tRNA(Ile) + 13 tRNA(Leu) + 12 tRNA(Lys) + 3 tRNA(Met) + 3 tRNA(Phe) + 2 tRNA(Pro) + 9 tRNA(Ser) + 8 tRNA(Thr) + 6 tRNA(Val) + 4 tRNA(Asp) + 3 tRNA (Glu) + PAS_chr2-1_0087_peptide  (cytoplasm)

17897. r_PAS_chr2-1_0105_peptide_translation
   2186 H2O + 1093 ATP + 1093 GTP + 17 L-Tyrosyl-tRNA(Tyr) + 37 L-Alanyl-tRNA(Ala) + 23 L-Arginyl-tRNA(Arg) + 25 L-Asparaginyl-tRNA(Asn) + 9 L-Cysteinyl-tRNA(Cys) + 19 L-Glutaminyl-tRNA(Gln) + 34 Glycyl-tRNA(Gly) + 8 L-Histidyl-tRNA(His) + 41 L-Isoleucyl-tRNA(Ile) + 60 L-Leucyl-tRNA(Leu) + 33 L-Lysine-tRNA (Lys) + 6 L-Methionyl-tRNA (Met) + 12 L-Phenylalanyl-tRNA(Phe) + 32 L-Prolyl-tRNA(Pro) + 45 L-Seryl-tRNA(Ser) + 42 L-Threonyl-tRNA(Thr) + L-Tryptophanyl-tRNA(Trp) + 43 L-Valyl-tRNA(Val) + 24 L-Aspartyl-tRNA(Asp) + 35 L-Glutamyl-tRNA(Glu) → 2186 H+ + 2186 Phosphate + 1093 ADP + 1093 GDP + 17 tRNA(Tyr) + 37 tRNA(Ala) + 23 tRNA(Arg) + 25 tRNA(Asn) + 9 tRNA(Cys) + 19 tRNA(Gln) + 34 tRNA(Gly) + 8 tRNA(His) + 41 tRNA(Ile) + 60 tRNA(Leu) + 33 tRNA(Lys) + 6 tRNA(Met) + 12 tRNA(Phe) + 32 tRNA(Pro) + 45 tRNA(Ser) + 42 tRNA(Thr) + tRNA(Trp) + 43 tRNA(Val) + 24 tRNA(Asp) + 35 tRNA (Glu) + PAS_chr2-1_0105_peptide  (cytoplasm)

17898. r_PAS_chr2-1_0122_peptide_translation
   1066 H2O + 533 ATP + 533 GTP + 7 L-Tyrosyl-tRNA(Tyr) + 27 L-Alanyl-tRNA(Ala) + 8 L-Arginyl-tRNA(Arg) + 10 L-Asparaginyl-tRNA(Asn) + 4 L-Cysteinyl-tRNA(Cys) + 7 L-Glutaminyl-tRNA(Gln) + 26 Glycyl-tRNA(Gly) + 8 L-Histidyl-tRNA(His) + 13 L-Isoleucyl-tRNA(Ile) + 23 L-Leucyl-tRNA(Leu) + 17 L-Lysine-tRNA (Lys) + 9 L-Methionyl-tRNA (Met) + 8 L-Phenylalanyl-tRNA(Phe) + 7 L-Prolyl-tRNA(Pro) + 18 L-Seryl-tRNA(Ser) + 21 L-Threonyl-tRNA(Thr) + 3 L-Tryptophanyl-tRNA(Trp) + 21 L-Valyl-tRNA(Val) + 11 L-Aspartyl-tRNA(Asp) + 18 L-Glutamyl-tRNA(Glu) → 1066 H+ + 1066 Phosphate + 533 ADP + 533 GDP + 7 tRNA(Tyr) + 27 tRNA(Ala) + 8 tRNA(Arg) + 10 tRNA(Asn) + 4 tRNA(Cys) + 7 tRNA(Gln) + 26 tRNA(Gly) + 8 tRNA(His) + 13 tRNA(Ile) + 23 tRNA(Leu) + 17 tRNA(Lys) + 9 tRNA(Met) + 8 tRNA(Phe) + 7 tRNA(Pro) + 18 tRNA(Ser) + 21 tRNA(Thr) + 3 tRNA(Trp) + 21 tRNA(Val) + 11 tRNA(Asp) + 18 tRNA (Glu) + PAS_chr2-1_0122_peptide  (cytoplasm)

17899. r_PAS_chr2-1_0164_peptide_translation
   3962 H2O + 1981 ATP + 1981 GTP + 35 L-Tyrosyl-tRNA(Tyr) + 33 L-Alanyl-tRNA(Ala) + 52 L-Arginyl-tRNA(Arg) + 59 L-Asparaginyl-tRNA(Asn) + 8 L-Cysteinyl-tRNA(Cys) + 41 L-Glutaminyl-tRNA(Gln) + 44 Glycyl-tRNA(Gly) + 16 L-Histidyl-tRNA(His) + 57 L-Isoleucyl-tRNA(Ile) + 149 L-Leucyl-tRNA(Leu) + 59 L-Lysine-tRNA (Lys) + 19 L-Methionyl-tRNA (Met) + 67 L-Phenylalanyl-tRNA(Phe) + 33 L-Prolyl-tRNA(Pro) + 86 L-Seryl-tRNA(Ser) + 48 L-Threonyl-tRNA(Thr) + 10 L-Tryptophanyl-tRNA(Trp) + 54 L-Valyl-tRNA(Val) + 58 L-Aspartyl-tRNA(Asp) + 62 L-Glutamyl-tRNA(Glu) → 3962 H+ + 3962 Phosphate + 1981 ADP + 1981 GDP + 35 tRNA(Tyr) + 33 tRNA(Ala) + 52 tRNA(Arg) + 59 tRNA(Asn) + 8 tRNA(Cys) + 41 tRNA(Gln) + 44 tRNA(Gly) + 16 tRNA(His) + 57 tRNA(Ile) + 149 tRNA(Leu) + 59 tRNA(Lys) + 19 tRNA(Met) + 67 tRNA(Phe) + 33 tRNA(Pro) + 86 tRNA(Ser) + 48 tRNA(Thr) + 10 tRNA(Trp) + 54 tRNA(Val) + 58 tRNA(Asp) + 62 tRNA (Glu) + PAS_chr2-1_0164_peptide  (cytoplasm)

17900. r_PAS_chr2-1_0188_peptide_translation
   1006 H2O + 503 ATP + 503 GTP + 9 L-Tyrosyl-tRNA(Tyr) + 19 L-Alanyl-tRNA(Ala) + 10 L-Arginyl-tRNA(Arg) + 15 L-Asparaginyl-tRNA(Asn) + 9 L-Glutaminyl-tRNA(Gln) + 22 Glycyl-tRNA(Gly) + 4 L-Histidyl-tRNA(His) + 14 L-Isoleucyl-tRNA(Ile) + 25 L-Leucyl-tRNA(Leu) + 16 L-Lysine-tRNA (Lys) + 6 L-Methionyl-tRNA (Met) + 8 L-Phenylalanyl-tRNA(Phe) + 10 L-Prolyl-tRNA(Pro) + 21 L-Seryl-tRNA(Ser) + 15 L-Threonyl-tRNA(Thr) + 2 L-Tryptophanyl-tRNA(Trp) + 16 L-Valyl-tRNA(Val) + 12 L-Aspartyl-tRNA(Asp) + 18 L-Glutamyl-tRNA(Glu) → 1006 H+ + 1006 Phosphate + 503 ADP + 503 GDP + 9 tRNA(Tyr) + 19 tRNA(Ala) + 10 tRNA(Arg) + 15 tRNA(Asn) + 9 tRNA(Gln) + 22 tRNA(Gly) + 4 tRNA(His) + 14 tRNA(Ile) + 25 tRNA(Leu) + 16 tRNA(Lys) + 6 tRNA(Met) + 8 tRNA(Phe) + 10 tRNA(Pro) + 21 tRNA(Ser) + 15 tRNA(Thr) + 2 tRNA(Trp) + 16 tRNA(Val) + 12 tRNA(Asp) + 18 tRNA (Glu) + PAS_chr2-1_0188_peptide  (cytoplasm)

17901. r_PAS_chr2-1_0222_peptide_translation
   3058 H2O + 1529 ATP + 1529 GTP + 18 L-Tyrosyl-tRNA(Tyr) + 35 L-Alanyl-tRNA(Ala) + 30 L-Arginyl-tRNA(Arg) + 42 L-Asparaginyl-tRNA(Asn) + 2 L-Cysteinyl-tRNA(Cys) + 23 L-Glutaminyl-tRNA(Gln) + 41 Glycyl-tRNA(Gly) + 17 L-Histidyl-tRNA(His) + 43 L-Isoleucyl-tRNA(Ile) + 80 L-Leucyl-tRNA(Leu) + 52 L-Lysine-tRNA (Lys) + 16 L-Methionyl-tRNA (Met) + 37 L-Phenylalanyl-tRNA(Phe) + 24 L-Prolyl-tRNA(Pro) + 73 L-Seryl-tRNA(Ser) + 49 L-Threonyl-tRNA(Thr) + 12 L-Tryptophanyl-tRNA(Trp) + 80 L-Valyl-tRNA(Val) + 52 L-Aspartyl-tRNA(Asp) + 38 L-Glutamyl-tRNA(Glu) → 3058 H+ + 3058 Phosphate + 1529 ADP + 1529 GDP + 18 tRNA(Tyr) + 35 tRNA(Ala) + 30 tRNA(Arg) + 42 tRNA(Asn) + 2 tRNA(Cys) + 23 tRNA(Gln) + 41 tRNA(Gly) + 17 tRNA(His) + 43 tRNA(Ile) + 80 tRNA(Leu) + 52 tRNA(Lys) + 16 tRNA(Met) + 37 tRNA(Phe) + 24 tRNA(Pro) + 73 tRNA(Ser) + 49 tRNA(Thr) + 12 tRNA(Trp) + 80 tRNA(Val) + 52 tRNA(Asp) + 38 tRNA (Glu) + PAS_chr2-1_0222_peptide  (cytoplasm)

17902. r_PAS_chr2-1_0234_peptide_translation
   906 H2O + 453 ATP + 453 GTP + 6 L-Tyrosyl-tRNA(Tyr) + 9 L-Alanyl-tRNA(Ala) + 19 L-Arginyl-tRNA(Arg) + 8 L-Asparaginyl-tRNA(Asn) + 8 L-Glutaminyl-tRNA(Gln) + 15 Glycyl-tRNA(Gly) + 6 L-Histidyl-tRNA(His) + 9 L-Isoleucyl-tRNA(Ile) + 18 L-Leucyl-tRNA(Leu) + 28 L-Lysine-tRNA (Lys) + 7 L-Methionyl-tRNA (Met) + 3 L-Phenylalanyl-tRNA(Phe) + 11 L-Prolyl-tRNA(Pro) + 14 L-Seryl-tRNA(Ser) + 8 L-Threonyl-tRNA(Thr) + 3 L-Tryptophanyl-tRNA(Trp) + 16 L-Valyl-tRNA(Val) + 15 L-Aspartyl-tRNA(Asp) + 23 L-Glutamyl-tRNA(Glu) → 906 H+ + 906 Phosphate + 453 ADP + 453 GDP + 6 tRNA(Tyr) + 9 tRNA(Ala) + 19 tRNA(Arg) + 8 tRNA(Asn) + 8 tRNA(Gln) + 15 tRNA(Gly) + 6 tRNA(His) + 9 tRNA(Ile) + 18 tRNA(Leu) + 28 tRNA(Lys) + 7 tRNA(Met) + 3 tRNA(Phe) + 11 tRNA(Pro) + 14 tRNA(Ser) + 8 tRNA(Thr) + 3 tRNA(Trp) + 16 tRNA(Val) + 15 tRNA(Asp) + 23 tRNA (Glu) + PAS_chr2-1_0234_peptide  (cytoplasm)

17903. r_PAS_chr2-1_0245_peptide_translation
   1646 H2O + 823 ATP + 823 GTP + 3 L-Tyrosyl-tRNA(Tyr) + 25 L-Alanyl-tRNA(Ala) + 28 L-Arginyl-tRNA(Arg) + 20 L-Asparaginyl-tRNA(Asn) + 22 L-Glutaminyl-tRNA(Gln) + 17 Glycyl-tRNA(Gly) + 6 L-Histidyl-tRNA(His) + 19 L-Isoleucyl-tRNA(Ile) + 27 L-Leucyl-tRNA(Leu) + 80 L-Lysine-tRNA (Lys) + 8 L-Methionyl-tRNA (Met) + 9 L-Phenylalanyl-tRNA(Phe) + 11 L-Prolyl-tRNA(Pro) + 27 L-Seryl-tRNA(Ser) + 13 L-Threonyl-tRNA(Thr) + 2 L-Tryptophanyl-tRNA(Trp) + 12 L-Valyl-tRNA(Val) + 32 L-Aspartyl-tRNA(Asp) + 50 L-Glutamyl-tRNA(Glu) → 1646 H+ + 1646 Phosphate + 823 ADP + 823 GDP + 3 tRNA(Tyr) + 25 tRNA(Ala) + 28 tRNA(Arg) + 20 tRNA(Asn) + 22 tRNA(Gln) + 17 tRNA(Gly) + 6 tRNA(His) + 19 tRNA(Ile) + 27 tRNA(Leu) + 80 tRNA(Lys) + 8 tRNA(Met) + 9 tRNA(Phe) + 11 tRNA(Pro) + 27 tRNA(Ser) + 13 tRNA(Thr) + 2 tRNA(Trp) + 12 tRNA(Val) + 32 tRNA(Asp) + 50 tRNA (Glu) + PAS_chr2-1_0245_peptide  (cytoplasm)

17904. r_PAS_chr2-1_0267_peptide_translation
   3514 H2O + 1757 ATP + 1757 GTP + 27 L-Tyrosyl-tRNA(Tyr) + 56 L-Alanyl-tRNA(Ala) + 50 L-Arginyl-tRNA(Arg) + 39 L-Asparaginyl-tRNA(Asn) + 9 L-Cysteinyl-tRNA(Cys) + 29 L-Glutaminyl-tRNA(Gln) + 56 Glycyl-tRNA(Gly) + 20 L-Histidyl-tRNA(His) + 54 L-Isoleucyl-tRNA(Ile) + 79 L-Leucyl-tRNA(Leu) + 43 L-Lysine-tRNA (Lys) + 12 L-Methionyl-tRNA (Met) + 56 L-Phenylalanyl-tRNA(Phe) + 25 L-Prolyl-tRNA(Pro) + 80 L-Seryl-tRNA(Ser) + 44 L-Threonyl-tRNA(Thr) + 13 L-Tryptophanyl-tRNA(Trp) + 68 L-Valyl-tRNA(Val) + 62 L-Aspartyl-tRNA(Asp) + 56 L-Glutamyl-tRNA(Glu) → 3514 H+ + 3514 Phosphate + 1757 ADP + 1757 GDP + 27 tRNA(Tyr) + 56 tRNA(Ala) + 50 tRNA(Arg) + 39 tRNA(Asn) + 9 tRNA(Cys) + 29 tRNA(Gln) + 56 tRNA(Gly) + 20 tRNA(His) + 54 tRNA(Ile) + 79 tRNA(Leu) + 43 tRNA(Lys) + 12 tRNA(Met) + 56 tRNA(Phe) + 25 tRNA(Pro) + 80 tRNA(Ser) + 44 tRNA(Thr) + 13 tRNA(Trp) + 68 tRNA(Val) + 62 tRNA(Asp) + 56 tRNA (Glu) + PAS_chr2-1_0267_peptide  (cytoplasm)

17905. r_PAS_chr2-1_0291_peptide_translation
   1114 H2O + 557 ATP + 557 GTP + 9 L-Tyrosyl-tRNA(Tyr) + 28 L-Alanyl-tRNA(Ala) + 14 L-Arginyl-tRNA(Arg) + 13 L-Asparaginyl-tRNA(Asn) + 15 L-Glutaminyl-tRNA(Gln) + 21 Glycyl-tRNA(Gly) + 5 L-Histidyl-tRNA(His) + 10 L-Isoleucyl-tRNA(Ile) + 30 L-Leucyl-tRNA(Leu) + 12 L-Lysine-tRNA (Lys) + 5 L-Methionyl-tRNA (Met) + 7 L-Phenylalanyl-tRNA(Phe) + 9 L-Prolyl-tRNA(Pro) + 18 L-Seryl-tRNA(Ser) + 18 L-Threonyl-tRNA(Thr) + L-Tryptophanyl-tRNA(Trp) + 20 L-Valyl-tRNA(Val) + 25 L-Aspartyl-tRNA(Asp) + 18 L-Glutamyl-tRNA(Glu) → 1114 H+ + 1114 Phosphate + 557 ADP + 557 GDP + 9 tRNA(Tyr) + 28 tRNA(Ala) + 14 tRNA(Arg) + 13 tRNA(Asn) + 15 tRNA(Gln) + 21 tRNA(Gly) + 5 tRNA(His) + 10 tRNA(Ile) + 30 tRNA(Leu) + 12 tRNA(Lys) + 5 tRNA(Met) + 7 tRNA(Phe) + 9 tRNA(Pro) + 18 tRNA(Ser) + 18 tRNA(Thr) + tRNA(Trp) + 20 tRNA(Val) + 25 tRNA(Asp) + 18 tRNA (Glu) + PAS_chr2-1_0291_peptide  (cytoplasm)

17906. r_PAS_chr2-1_0362_peptide_translation
   482 H2O + 241 ATP + 241 GTP + 4 L-Tyrosyl-tRNA(Tyr) + 14 L-Alanyl-tRNA(Ala) + 19 L-Arginyl-tRNA(Arg) + 7 L-Asparaginyl-tRNA(Asn) + 5 L-Cysteinyl-tRNA(Cys) + 2 L-Glutaminyl-tRNA(Gln) + 3 Glycyl-tRNA(Gly) + 3 L-Histidyl-tRNA(His) + 5 L-Isoleucyl-tRNA(Ile) + 6 L-Leucyl-tRNA(Leu) + 12 L-Lysine-tRNA (Lys) + 3 L-Methionyl-tRNA (Met) + 2 L-Phenylalanyl-tRNA(Phe) + 6 L-Prolyl-tRNA(Pro) + 7 L-Seryl-tRNA(Ser) + 2 L-Threonyl-tRNA(Thr) + 11 L-Valyl-tRNA(Val) + 4 L-Aspartyl-tRNA(Asp) + 5 L-Glutamyl-tRNA(Glu) → 482 H+ + 482 Phosphate + 241 ADP + 241 GDP + 4 tRNA(Tyr) + 14 tRNA(Ala) + 19 tRNA(Arg) + 7 tRNA(Asn) + 5 tRNA(Cys) + 2 tRNA(Gln) + 3 tRNA(Gly) + 3 tRNA(His) + 5 tRNA(Ile) + 6 tRNA(Leu) + 12 tRNA(Lys) + 3 tRNA(Met) + 2 tRNA(Phe) + 6 tRNA(Pro) + 7 tRNA(Ser) + 2 tRNA(Thr) + 11 tRNA(Val) + 4 tRNA(Asp) + 5 tRNA (Glu) + PAS_chr2-1_0362_peptide  (cytoplasm)

17907. r_PAS_chr2-1_0378_peptide_translation
   1742 H2O + 871 ATP + 871 GTP + 10 L-Tyrosyl-tRNA(Tyr) + 40 L-Alanyl-tRNA(Ala) + 29 L-Arginyl-tRNA(Arg) + 15 L-Asparaginyl-tRNA(Asn) + 3 L-Cysteinyl-tRNA(Cys) + 11 L-Glutaminyl-tRNA(Gln) + 26 Glycyl-tRNA(Gly) + 7 L-Histidyl-tRNA(His) + 27 L-Isoleucyl-tRNA(Ile) + 46 L-Leucyl-tRNA(Leu) + 34 L-Lysine-tRNA (Lys) + 10 L-Methionyl-tRNA (Met) + 15 L-Phenylalanyl-tRNA(Phe) + 19 L-Prolyl-tRNA(Pro) + 25 L-Seryl-tRNA(Ser) + 26 L-Threonyl-tRNA(Thr) + 2 L-Tryptophanyl-tRNA(Trp) + 34 L-Valyl-tRNA(Val) + 20 L-Aspartyl-tRNA(Asp) + 36 L-Glutamyl-tRNA(Glu) → 1742 H+ + 1742 Phosphate + 871 ADP + 871 GDP + 10 tRNA(Tyr) + 40 tRNA(Ala) + 29 tRNA(Arg) + 15 tRNA(Asn) + 3 tRNA(Cys) + 11 tRNA(Gln) + 26 tRNA(Gly) + 7 tRNA(His) + 27 tRNA(Ile) + 46 tRNA(Leu) + 34 tRNA(Lys) + 10 tRNA(Met) + 15 tRNA(Phe) + 19 tRNA(Pro) + 25 tRNA(Ser) + 26 tRNA(Thr) + 2 tRNA(Trp) + 34 tRNA(Val) + 20 tRNA(Asp) + 36 tRNA (Glu) + PAS_chr2-1_0378_peptide  (cytoplasm)

17908. r_PAS_chr2-1_0380_peptide_translation
   2030 H2O + 1015 ATP + 1015 GTP + 13 L-Tyrosyl-tRNA(Tyr) + 37 L-Alanyl-tRNA(Ala) + 30 L-Arginyl-tRNA(Arg) + 25 L-Asparaginyl-tRNA(Asn) + 13 L-Cysteinyl-tRNA(Cys) + 21 L-Glutaminyl-tRNA(Gln) + 19 Glycyl-tRNA(Gly) + 12 L-Histidyl-tRNA(His) + 30 L-Isoleucyl-tRNA(Ile) + 47 L-Leucyl-tRNA(Leu) + 29 L-Lysine-tRNA (Lys) + 12 L-Methionyl-tRNA (Met) + 19 L-Phenylalanyl-tRNA(Phe) + 21 L-Prolyl-tRNA(Pro) + 29 L-Seryl-tRNA(Ser) + 27 L-Threonyl-tRNA(Thr) + 4 L-Tryptophanyl-tRNA(Trp) + 38 L-Valyl-tRNA(Val) + 39 L-Aspartyl-tRNA(Asp) + 42 L-Glutamyl-tRNA(Glu) → 2030 H+ + 2030 Phosphate + 1015 ADP + 1015 GDP + 13 tRNA(Tyr) + 37 tRNA(Ala) + 30 tRNA(Arg) + 25 tRNA(Asn) + 13 tRNA(Cys) + 21 tRNA(Gln) + 19 tRNA(Gly) + 12 tRNA(His) + 30 tRNA(Ile) + 47 tRNA(Leu) + 29 tRNA(Lys) + 12 tRNA(Met) + 19 tRNA(Phe) + 21 tRNA(Pro) + 29 tRNA(Ser) + 27 tRNA(Thr) + 4 tRNA(Trp) + 38 tRNA(Val) + 39 tRNA(Asp) + 42 tRNA (Glu) + PAS_chr2-1_0380_peptide  (cytoplasm)

17909. r_PAS_chr2-1_0410_peptide_translation
   1166 H2O + 583 ATP + 583 GTP + 5 L-Tyrosyl-tRNA(Tyr) + 20 L-Alanyl-tRNA(Ala) + 11 L-Arginyl-tRNA(Arg) + 17 L-Asparaginyl-tRNA(Asn) + 5 L-Cysteinyl-tRNA(Cys) + 13 L-Glutaminyl-tRNA(Gln) + 6 Glycyl-tRNA(Gly) + 5 L-Histidyl-tRNA(His) + 21 L-Isoleucyl-tRNA(Ile) + 25 L-Leucyl-tRNA(Leu) + 33 L-Lysine-tRNA (Lys) + 11 L-Methionyl-tRNA (Met) + 9 L-Phenylalanyl-tRNA(Phe) + 16 L-Prolyl-tRNA(Pro) + 27 L-Seryl-tRNA(Ser) + 15 L-Threonyl-tRNA(Thr) + 4 L-Tryptophanyl-tRNA(Trp) + 16 L-Valyl-tRNA(Val) + 13 L-Aspartyl-tRNA(Asp) + 19 L-Glutamyl-tRNA(Glu) → 1166 H+ + 1166 Phosphate + 583 ADP + 583 GDP + 5 tRNA(Tyr) + 20 tRNA(Ala) + 11 tRNA(Arg) + 17 tRNA(Asn) + 5 tRNA(Cys) + 13 tRNA(Gln) + 6 tRNA(Gly) + 5 tRNA(His) + 21 tRNA(Ile) + 25 tRNA(Leu) + 33 tRNA(Lys) + 11 tRNA(Met) + 9 tRNA(Phe) + 16 tRNA(Pro) + 27 tRNA(Ser) + 15 tRNA(Thr) + 4 tRNA(Trp) + 16 tRNA(Val) + 13 tRNA(Asp) + 19 tRNA (Glu) + PAS_chr2-1_0410_peptide  (cytoplasm)

17910. r_PAS_chr2-1_0481_peptide_translation
   582 H2O + 291 ATP + 291 GTP + L-Tyrosyl-tRNA(Tyr) + 16 L-Alanyl-tRNA(Ala) + 16 L-Arginyl-tRNA(Arg) + 2 L-Asparaginyl-tRNA(Asn) + L-Cysteinyl-tRNA(Cys) + 4 L-Glutaminyl-tRNA(Gln) + 17 Glycyl-tRNA(Gly) + 2 L-Histidyl-tRNA(His) + 5 L-Isoleucyl-tRNA(Ile) + 7 L-Leucyl-tRNA(Leu) + 9 L-Lysine-tRNA (Lys) + 4 L-Methionyl-tRNA (Met) + 4 L-Phenylalanyl-tRNA(Phe) + 6 L-Prolyl-tRNA(Pro) + 11 L-Seryl-tRNA(Ser) + 13 L-Threonyl-tRNA(Thr) + 14 L-Valyl-tRNA(Val) + 8 L-Aspartyl-tRNA(Asp) + 5 L-Glutamyl-tRNA(Glu) → 582 H+ + 582 Phosphate + 291 ADP + 291 GDP + tRNA(Tyr) + 16 tRNA(Ala) + 16 tRNA(Arg) + 2 tRNA(Asn) + tRNA(Cys) + 4 tRNA(Gln) + 17 tRNA(Gly) + 2 tRNA(His) + 5 tRNA(Ile) + 7 tRNA(Leu) + 9 tRNA(Lys) + 4 tRNA(Met) + 4 tRNA(Phe) + 6 tRNA(Pro) + 11 tRNA(Ser) + 13 tRNA(Thr) + 14 tRNA(Val) + 8 tRNA(Asp) + 5 tRNA (Glu) + PAS_chr2-1_0481_peptide  (cytoplasm)

17911. r_PAS_chr2-1_0482_peptide_translation
   526 H2O + 263 ATP + 263 GTP + 2 L-Tyrosyl-tRNA(Tyr) + 8 L-Alanyl-tRNA(Ala) + 9 L-Arginyl-tRNA(Arg) + 8 L-Asparaginyl-tRNA(Asn) + L-Cysteinyl-tRNA(Cys) + 4 L-Glutaminyl-tRNA(Gln) + 11 Glycyl-tRNA(Gly) + 4 L-Histidyl-tRNA(His) + 13 L-Isoleucyl-tRNA(Ile) + 10 L-Leucyl-tRNA(Leu) + 10 L-Lysine-tRNA (Lys) + 4 L-Methionyl-tRNA (Met) + 7 L-Phenylalanyl-tRNA(Phe) + 3 L-Prolyl-tRNA(Pro) + 6 L-Seryl-tRNA(Ser) + 7 L-Threonyl-tRNA(Thr) + L-Tryptophanyl-tRNA(Trp) + 11 L-Valyl-tRNA(Val) + 6 L-Aspartyl-tRNA(Asp) + 6 L-Glutamyl-tRNA(Glu) → 526 H+ + 526 Phosphate + 263 ADP + 263 GDP + 2 tRNA(Tyr) + 8 tRNA(Ala) + 9 tRNA(Arg) + 8 tRNA(Asn) + tRNA(Cys) + 4 tRNA(Gln) + 11 tRNA(Gly) + 4 tRNA(His) + 13 tRNA(Ile) + 10 tRNA(Leu) + 10 tRNA(Lys) + 4 tRNA(Met) + 7 tRNA(Phe) + 3 tRNA(Pro) + 6 tRNA(Ser) + 7 tRNA(Thr) + tRNA(Trp) + 11 tRNA(Val) + 6 tRNA(Asp) + 6 tRNA (Glu) + PAS_chr2-1_0482_peptide  (cytoplasm)

17912. r_PAS_chr2-1_0483_peptide_translation
   210 H2O + 105 ATP + 105 GTP + L-Tyrosyl-tRNA(Tyr) + 2 L-Alanyl-tRNA(Ala) + 7 L-Arginyl-tRNA(Arg) + 5 L-Asparaginyl-tRNA(Asn) + 4 L-Glutaminyl-tRNA(Gln) + 2 Glycyl-tRNA(Gly) + L-Histidyl-tRNA(His) + L-Isoleucyl-tRNA(Ile) + 5 L-Leucyl-tRNA(Leu) + 10 L-Lysine-tRNA (Lys) + 2 L-Methionyl-tRNA (Met) + L-Phenylalanyl-tRNA(Phe) + 3 L-Prolyl-tRNA(Pro) + L-Seryl-tRNA(Ser) + 4 L-Threonyl-tRNA(Thr) + 2 L-Tryptophanyl-tRNA(Trp) + L-Valyl-tRNA(Val) → 210 H+ + 210 Phosphate + 105 ADP + 105 GDP + tRNA(Tyr) + 2 tRNA(Ala) + 7 tRNA(Arg) + 5 tRNA(Asn) + 4 tRNA(Gln) + 2 tRNA(Gly) + tRNA(His) + tRNA(Ile) + 5 tRNA(Leu) + 10 tRNA(Lys) + 2 tRNA(Met) + tRNA(Phe) + 3 tRNA(Pro) + tRNA(Ser) + 4 tRNA(Thr) + 2 tRNA(Trp) + tRNA(Val) + PAS_chr2-1_0483_peptide  (cytoplasm)

17913. r_PAS_chr2-1_0486_peptide_translation
   518 H2O + 259 ATP + 259 GTP + 3 L-Tyrosyl-tRNA(Tyr) + 4 L-Alanyl-tRNA(Ala) + 10 L-Arginyl-tRNA(Arg) + 5 L-Asparaginyl-tRNA(Asn) + 5 L-Cysteinyl-tRNA(Cys) + 7 L-Glutaminyl-tRNA(Gln) + 7 Glycyl-tRNA(Gly) + 2 L-Histidyl-tRNA(His) + 9 L-Isoleucyl-tRNA(Ile) + 14 L-Leucyl-tRNA(Leu) + 17 L-Lysine-tRNA (Lys) + 2 L-Methionyl-tRNA (Met) + 2 L-Phenylalanyl-tRNA(Phe) + 6 L-Prolyl-tRNA(Pro) + 9 L-Seryl-tRNA(Ser) + 8 L-Threonyl-tRNA(Thr) + 6 L-Valyl-tRNA(Val) + 7 L-Aspartyl-tRNA(Asp) + 6 L-Glutamyl-tRNA(Glu) → 518 H+ + 518 Phosphate + 259 ADP + 259 GDP + 3 tRNA(Tyr) + 4 tRNA(Ala) + 10 tRNA(Arg) + 5 tRNA(Asn) + 5 tRNA(Cys) + 7 tRNA(Gln) + 7 tRNA(Gly) + 2 tRNA(His) + 9 tRNA(Ile) + 14 tRNA(Leu) + 17 tRNA(Lys) + 2 tRNA(Met) + 2 tRNA(Phe) + 6 tRNA(Pro) + 9 tRNA(Ser) + 8 tRNA(Thr) + 6 tRNA(Val) + 7 tRNA(Asp) + 6 tRNA (Glu) + PAS_chr2-1_0486_peptide  (cytoplasm)

17914. r_PAS_chr2-1_0584_peptide_translation
   626 H2O + 313 ATP + 313 GTP + 5 L-Tyrosyl-tRNA(Tyr) + 9 L-Alanyl-tRNA(Ala) + 11 L-Arginyl-tRNA(Arg) + 7 L-Asparaginyl-tRNA(Asn) + 2 L-Cysteinyl-tRNA(Cys) + 4 L-Glutaminyl-tRNA(Gln) + 10 Glycyl-tRNA(Gly) + 6 L-Histidyl-tRNA(His) + 10 L-Isoleucyl-tRNA(Ile) + 7 L-Leucyl-tRNA(Leu) + 21 L-Lysine-tRNA (Lys) + 3 L-Methionyl-tRNA (Met) + 8 L-Phenylalanyl-tRNA(Phe) + 8 L-Prolyl-tRNA(Pro) + 8 L-Seryl-tRNA(Ser) + 13 L-Threonyl-tRNA(Thr) + L-Tryptophanyl-tRNA(Trp) + 14 L-Valyl-tRNA(Val) + 4 L-Aspartyl-tRNA(Asp) + 5 L-Glutamyl-tRNA(Glu) → 626 H+ + 626 Phosphate + 313 ADP + 313 GDP + 5 tRNA(Tyr) + 9 tRNA(Ala) + 11 tRNA(Arg) + 7 tRNA(Asn) + 2 tRNA(Cys) + 4 tRNA(Gln) + 10 tRNA(Gly) + 6 tRNA(His) + 10 tRNA(Ile) + 7 tRNA(Leu) + 21 tRNA(Lys) + 3 tRNA(Met) + 8 tRNA(Phe) + 8 tRNA(Pro) + 8 tRNA(Ser) + 13 tRNA(Thr) + tRNA(Trp) + 14 tRNA(Val) + 4 tRNA(Asp) + 5 tRNA (Glu) + PAS_chr2-1_0584_peptide  (cytoplasm)

17915. r_PAS_chr2-1_0592_peptide_translation
   8590 H2O + 4295 ATP + 4295 GTP + 56 L-Tyrosyl-tRNA(Tyr) + 103 L-Alanyl-tRNA(Ala) + 109 L-Arginyl-tRNA(Arg) + 115 L-Asparaginyl-tRNA(Asn) + 30 L-Cysteinyl-tRNA(Cys) + 88 L-Glutaminyl-tRNA(Gln) + 94 Glycyl-tRNA(Gly) + 30 L-Histidyl-tRNA(His) + 117 L-Isoleucyl-tRNA(Ile) + 234 L-Leucyl-tRNA(Leu) + 164 L-Lysine-tRNA (Lys) + 39 L-Methionyl-tRNA (Met) + 98 L-Phenylalanyl-tRNA(Phe) + 123 L-Prolyl-tRNA(Pro) + 220 L-Seryl-tRNA(Ser) + 118 L-Threonyl-tRNA(Thr) + 19 L-Tryptophanyl-tRNA(Trp) + 148 L-Valyl-tRNA(Val) + 119 L-Aspartyl-tRNA(Asp) + 123 L-Glutamyl-tRNA(Glu) → 8590 H+ + 8590 Phosphate + 4295 ADP + 4295 GDP + 56 tRNA(Tyr) + 103 tRNA(Ala) + 109 tRNA(Arg) + 115 tRNA(Asn) + 30 tRNA(Cys) + 88 tRNA(Gln) + 94 tRNA(Gly) + 30 tRNA(His) + 117 tRNA(Ile) + 234 tRNA(Leu) + 164 tRNA(Lys) + 39 tRNA(Met) + 98 tRNA(Phe) + 123 tRNA(Pro) + 220 tRNA(Ser) + 118 tRNA(Thr) + 19 tRNA(Trp) + 148 tRNA(Val) + 119 tRNA(Asp) + 123 tRNA (Glu) + PAS_chr2-1_0592_peptide  (cytoplasm)

17916. r_PAS_chr2-1_0597_peptide_translation
   522 H2O + 261 ATP + 261 GTP + L-Tyrosyl-tRNA(Tyr) + 6 L-Alanyl-tRNA(Ala) + 2 L-Arginyl-tRNA(Arg) + 5 L-Asparaginyl-tRNA(Asn) + 2 L-Cysteinyl-tRNA(Cys) + 3 L-Glutaminyl-tRNA(Gln) + 9 Glycyl-tRNA(Gly) + L-Histidyl-tRNA(His) + 8 L-Isoleucyl-tRNA(Ile) + 9 L-Leucyl-tRNA(Leu) + 14 L-Lysine-tRNA (Lys) + 3 L-Methionyl-tRNA (Met) + 8 L-Phenylalanyl-tRNA(Phe) + 4 L-Prolyl-tRNA(Pro) + 8 L-Seryl-tRNA(Ser) + 11 L-Threonyl-tRNA(Thr) + 3 L-Tryptophanyl-tRNA(Trp) + 7 L-Valyl-tRNA(Val) + 10 L-Aspartyl-tRNA(Asp) + 16 L-Glutamyl-tRNA(Glu) → 522 H+ + 522 Phosphate + 261 ADP + 261 GDP + tRNA(Tyr) + 6 tRNA(Ala) + 2 tRNA(Arg) + 5 tRNA(Asn) + 2 tRNA(Cys) + 3 tRNA(Gln) + 9 tRNA(Gly) + tRNA(His) + 8 tRNA(Ile) + 9 tRNA(Leu) + 14 tRNA(Lys) + 3 tRNA(Met) + 8 tRNA(Phe) + 4 tRNA(Pro) + 8 tRNA(Ser) + 11 tRNA(Thr) + 3 tRNA(Trp) + 7 tRNA(Val) + 10 tRNA(Asp) + 16 tRNA (Glu) + PAS_chr2-1_0597_peptide  (cytoplasm)

17917. r_PAS_chr2-1_0606_peptide_translation
   3766 H2O + 1883 ATP + 1883 GTP + 21 L-Tyrosyl-tRNA(Tyr) + 46 L-Alanyl-tRNA(Ala) + 36 L-Arginyl-tRNA(Arg) + 40 L-Asparaginyl-tRNA(Asn) + 11 L-Cysteinyl-tRNA(Cys) + 38 L-Glutaminyl-tRNA(Gln) + 56 Glycyl-tRNA(Gly) + 21 L-Histidyl-tRNA(His) + 68 L-Isoleucyl-tRNA(Ile) + 98 L-Leucyl-tRNA(Leu) + 79 L-Lysine-tRNA (Lys) + 18 L-Methionyl-tRNA (Met) + 32 L-Phenylalanyl-tRNA(Phe) + 14 L-Prolyl-tRNA(Pro) + 78 L-Seryl-tRNA(Ser) + 61 L-Threonyl-tRNA(Thr) + 16 L-Tryptophanyl-tRNA(Trp) + 69 L-Valyl-tRNA(Val) + 65 L-Aspartyl-tRNA(Asp) + 74 L-Glutamyl-tRNA(Glu) → 3766 H+ + 3766 Phosphate + 1883 ADP + 1883 GDP + 21 tRNA(Tyr) + 46 tRNA(Ala) + 36 tRNA(Arg) + 40 tRNA(Asn) + 11 tRNA(Cys) + 38 tRNA(Gln) + 56 tRNA(Gly) + 21 tRNA(His) + 68 tRNA(Ile) + 98 tRNA(Leu) + 79 tRNA(Lys) + 18 tRNA(Met) + 32 tRNA(Phe) + 14 tRNA(Pro) + 78 tRNA(Ser) + 61 tRNA(Thr) + 16 tRNA(Trp) + 69 tRNA(Val) + 65 tRNA(Asp) + 74 tRNA (Glu) + PAS_chr2-1_0606_peptide  (cytoplasm)

17918. r_PAS_chr2-1_0634_peptide_translation
   334 H2O + 167 ATP + 167 GTP + L-Tyrosyl-tRNA(Tyr) + 7 L-Alanyl-tRNA(Ala) + 3 L-Arginyl-tRNA(Arg) + L-Asparaginyl-tRNA(Asn) + 6 L-Cysteinyl-tRNA(Cys) + 4 L-Glutaminyl-tRNA(Gln) + 4 Glycyl-tRNA(Gly) + 3 L-Histidyl-tRNA(His) + L-Isoleucyl-tRNA(Ile) + 7 L-Leucyl-tRNA(Leu) + 7 L-Lysine-tRNA (Lys) + 3 L-Methionyl-tRNA (Met) + 4 L-Phenylalanyl-tRNA(Phe) + 5 L-Prolyl-tRNA(Pro) + 5 L-Seryl-tRNA(Ser) + 9 L-Threonyl-tRNA(Thr) + 7 L-Valyl-tRNA(Val) + 3 L-Aspartyl-tRNA(Asp) + 3 L-Glutamyl-tRNA(Glu) → 334 H+ + 334 Phosphate + 167 ADP + 167 GDP + tRNA(Tyr) + 7 tRNA(Ala) + 3 tRNA(Arg) + tRNA(Asn) + 6 tRNA(Cys) + 4 tRNA(Gln) + 4 tRNA(Gly) + 3 tRNA(His) + tRNA(Ile) + 7 tRNA(Leu) + 7 tRNA(Lys) + 3 tRNA(Met) + 4 tRNA(Phe) + 5 tRNA(Pro) + 5 tRNA(Ser) + 9 tRNA(Thr) + 7 tRNA(Val) + 3 tRNA(Asp) + 3 tRNA (Glu) + PAS_chr2-1_0634_peptide  (cytoplasm)

17919. r_PAS_chr2-1_0655_peptide_translation
   2066 H2O + 1033 ATP + 1033 GTP + 16 L-Tyrosyl-tRNA(Tyr) + 33 L-Alanyl-tRNA(Ala) + 30 L-Arginyl-tRNA(Arg) + 23 L-Asparaginyl-tRNA(Asn) + 2 L-Cysteinyl-tRNA(Cys) + 26 L-Glutaminyl-tRNA(Gln) + 36 Glycyl-tRNA(Gly) + 14 L-Histidyl-tRNA(His) + 28 L-Isoleucyl-tRNA(Ile) + 44 L-Leucyl-tRNA(Leu) + 43 L-Lysine-tRNA (Lys) + 12 L-Methionyl-tRNA (Met) + 13 L-Phenylalanyl-tRNA(Phe) + 25 L-Prolyl-tRNA(Pro) + 26 L-Seryl-tRNA(Ser) + 37 L-Threonyl-tRNA(Thr) + 7 L-Tryptophanyl-tRNA(Trp) + 28 L-Valyl-tRNA(Val) + 32 L-Aspartyl-tRNA(Asp) + 41 L-Glutamyl-tRNA(Glu) → 2066 H+ + 2066 Phosphate + 1033 ADP + 1033 GDP + 16 tRNA(Tyr) + 33 tRNA(Ala) + 30 tRNA(Arg) + 23 tRNA(Asn) + 2 tRNA(Cys) + 26 tRNA(Gln) + 36 tRNA(Gly) + 14 tRNA(His) + 28 tRNA(Ile) + 44 tRNA(Leu) + 43 tRNA(Lys) + 12 tRNA(Met) + 13 tRNA(Phe) + 25 tRNA(Pro) + 26 tRNA(Ser) + 37 tRNA(Thr) + 7 tRNA(Trp) + 28 tRNA(Val) + 32 tRNA(Asp) + 41 tRNA (Glu) + PAS_chr2-1_0655_peptide  (cytoplasm)

17920. r_PAS_chr2-1_0656_peptide_translation
   3850 H2O + 1925 ATP + 1925 GTP + 30 L-Tyrosyl-tRNA(Tyr) + 81 L-Alanyl-tRNA(Ala) + 31 L-Arginyl-tRNA(Arg) + 49 L-Asparaginyl-tRNA(Asn) + 10 L-Cysteinyl-tRNA(Cys) + 39 L-Glutaminyl-tRNA(Gln) + 46 Glycyl-tRNA(Gly) + 18 L-Histidyl-tRNA(His) + 59 L-Isoleucyl-tRNA(Ile) + 109 L-Leucyl-tRNA(Leu) + 61 L-Lysine-tRNA (Lys) + 13 L-Methionyl-tRNA (Met) + 40 L-Phenylalanyl-tRNA(Phe) + 32 L-Prolyl-tRNA(Pro) + 77 L-Seryl-tRNA(Ser) + 67 L-Threonyl-tRNA(Thr) + 5 L-Tryptophanyl-tRNA(Trp) + 69 L-Valyl-tRNA(Val) + 57 L-Aspartyl-tRNA(Asp) + 69 L-Glutamyl-tRNA(Glu) → 3850 H+ + 3850 Phosphate + 1925 ADP + 1925 GDP + 30 tRNA(Tyr) + 81 tRNA(Ala) + 31 tRNA(Arg) + 49 tRNA(Asn) + 10 tRNA(Cys) + 39 tRNA(Gln) + 46 tRNA(Gly) + 18 tRNA(His) + 59 tRNA(Ile) + 109 tRNA(Leu) + 61 tRNA(Lys) + 13 tRNA(Met) + 40 tRNA(Phe) + 32 tRNA(Pro) + 77 tRNA(Ser) + 67 tRNA(Thr) + 5 tRNA(Trp) + 69 tRNA(Val) + 57 tRNA(Asp) + 69 tRNA (Glu) + PAS_chr2-1_0656_peptide  (cytoplasm)

17921. r_PAS_chr2-1_0658_peptide_translation
   822 H2O + 411 ATP + 411 GTP + 11 L-Tyrosyl-tRNA(Tyr) + 8 L-Alanyl-tRNA(Ala) + 27 L-Arginyl-tRNA(Arg) + 11 L-Asparaginyl-tRNA(Asn) + L-Cysteinyl-tRNA(Cys) + 8 L-Glutaminyl-tRNA(Gln) + 14 Glycyl-tRNA(Gly) + 7 L-Histidyl-tRNA(His) + 10 L-Isoleucyl-tRNA(Ile) + 11 L-Leucyl-tRNA(Leu) + 24 L-Lysine-tRNA (Lys) + 4 L-Methionyl-tRNA (Met) + 6 L-Phenylalanyl-tRNA(Phe) + 7 L-Prolyl-tRNA(Pro) + 14 L-Seryl-tRNA(Ser) + 11 L-Threonyl-tRNA(Thr) + 5 L-Tryptophanyl-tRNA(Trp) + 15 L-Valyl-tRNA(Val) + 5 L-Aspartyl-tRNA(Asp) + 6 L-Glutamyl-tRNA(Glu) → 822 H+ + 822 Phosphate + 411 ADP + 411 GDP + 11 tRNA(Tyr) + 8 tRNA(Ala) + 27 tRNA(Arg) + 11 tRNA(Asn) + tRNA(Cys) + 8 tRNA(Gln) + 14 tRNA(Gly) + 7 tRNA(His) + 10 tRNA(Ile) + 11 tRNA(Leu) + 24 tRNA(Lys) + 4 tRNA(Met) + 6 tRNA(Phe) + 7 tRNA(Pro) + 14 tRNA(Ser) + 11 tRNA(Thr) + 5 tRNA(Trp) + 15 tRNA(Val) + 5 tRNA(Asp) + 6 tRNA (Glu) + PAS_chr2-1_0658_peptide  (cytoplasm)

17922. r_PAS_chr2-1_0680_peptide_translation
   2158 H2O + 1079 ATP + 1079 GTP + 15 L-Tyrosyl-tRNA(Tyr) + 22 L-Alanyl-tRNA(Ala) + 18 L-Arginyl-tRNA(Arg) + 39 L-Asparaginyl-tRNA(Asn) + 6 L-Cysteinyl-tRNA(Cys) + 19 L-Glutaminyl-tRNA(Gln) + 21 Glycyl-tRNA(Gly) + 8 L-Histidyl-tRNA(His) + 49 L-Isoleucyl-tRNA(Ile) + 53 L-Leucyl-tRNA(Leu) + 33 L-Lysine-tRNA (Lys) + 6 L-Methionyl-tRNA (Met) + 18 L-Phenylalanyl-tRNA(Phe) + 13 L-Prolyl-tRNA(Pro) + 58 L-Seryl-tRNA(Ser) + 37 L-Threonyl-tRNA(Thr) + 4 L-Tryptophanyl-tRNA(Trp) + 42 L-Valyl-tRNA(Val) + 36 L-Aspartyl-tRNA(Asp) + 42 L-Glutamyl-tRNA(Glu) → 2158 H+ + 2158 Phosphate + 1079 ADP + 1079 GDP + 15 tRNA(Tyr) + 22 tRNA(Ala) + 18 tRNA(Arg) + 39 tRNA(Asn) + 6 tRNA(Cys) + 19 tRNA(Gln) + 21 tRNA(Gly) + 8 tRNA(His) + 49 tRNA(Ile) + 53 tRNA(Leu) + 33 tRNA(Lys) + 6 tRNA(Met) + 18 tRNA(Phe) + 13 tRNA(Pro) + 58 tRNA(Ser) + 37 tRNA(Thr) + 4 tRNA(Trp) + 42 tRNA(Val) + 36 tRNA(Asp) + 42 tRNA (Glu) + PAS_chr2-1_0680_peptide  (cytoplasm)

17923. r_PAS_chr2-1_0709_peptide_translation
   4938 H2O + 2469 ATP + 2469 GTP + 27 L-Tyrosyl-tRNA(Tyr) + 67 L-Alanyl-tRNA(Ala) + 70 L-Arginyl-tRNA(Arg) + 50 L-Asparaginyl-tRNA(Asn) + 11 L-Cysteinyl-tRNA(Cys) + 45 L-Glutaminyl-tRNA(Gln) + 63 Glycyl-tRNA(Gly) + 23 L-Histidyl-tRNA(His) + 90 L-Isoleucyl-tRNA(Ile) + 132 L-Leucyl-tRNA(Leu) + 88 L-Lysine-tRNA (Lys) + 27 L-Methionyl-tRNA (Met) + 63 L-Phenylalanyl-tRNA(Phe) + 54 L-Prolyl-tRNA(Pro) + 84 L-Seryl-tRNA(Ser) + 66 L-Threonyl-tRNA(Thr) + 10 L-Tryptophanyl-tRNA(Trp) + 78 L-Valyl-tRNA(Val) + 78 L-Aspartyl-tRNA(Asp) + 108 L-Glutamyl-tRNA(Glu) → 4938 H+ + 4938 Phosphate + 2469 ADP + 2469 GDP + 27 tRNA(Tyr) + 67 tRNA(Ala) + 70 tRNA(Arg) + 50 tRNA(Asn) + 11 tRNA(Cys) + 45 tRNA(Gln) + 63 tRNA(Gly) + 23 tRNA(His) + 90 tRNA(Ile) + 132 tRNA(Leu) + 88 tRNA(Lys) + 27 tRNA(Met) + 63 tRNA(Phe) + 54 tRNA(Pro) + 84 tRNA(Ser) + 66 tRNA(Thr) + 10 tRNA(Trp) + 78 tRNA(Val) + 78 tRNA(Asp) + 108 tRNA (Glu) + PAS_chr2-1_0709_peptide  (cytoplasm)

17924. r_PAS_chr2-1_0725_peptide_translation
   1510 H2O + 755 ATP + 755 GTP + 13 L-Tyrosyl-tRNA(Tyr) + 21 L-Alanyl-tRNA(Ala) + 19 L-Arginyl-tRNA(Arg) + 17 L-Asparaginyl-tRNA(Asn) + 5 L-Cysteinyl-tRNA(Cys) + 11 L-Glutaminyl-tRNA(Gln) + 22 Glycyl-tRNA(Gly) + 7 L-Histidyl-tRNA(His) + 21 L-Isoleucyl-tRNA(Ile) + 34 L-Leucyl-tRNA(Leu) + 34 L-Lysine-tRNA (Lys) + 8 L-Methionyl-tRNA (Met) + 11 L-Phenylalanyl-tRNA(Phe) + 10 L-Prolyl-tRNA(Pro) + 29 L-Seryl-tRNA(Ser) + 27 L-Threonyl-tRNA(Thr) + 4 L-Tryptophanyl-tRNA(Trp) + 38 L-Valyl-tRNA(Val) + 19 L-Aspartyl-tRNA(Asp) + 27 L-Glutamyl-tRNA(Glu) → 1510 H+ + 1510 Phosphate + 755 ADP + 755 GDP + 13 tRNA(Tyr) + 21 tRNA(Ala) + 19 tRNA(Arg) + 17 tRNA(Asn) + 5 tRNA(Cys) + 11 tRNA(Gln) + 22 tRNA(Gly) + 7 tRNA(His) + 21 tRNA(Ile) + 34 tRNA(Leu) + 34 tRNA(Lys) + 8 tRNA(Met) + 11 tRNA(Phe) + 10 tRNA(Pro) + 29 tRNA(Ser) + 27 tRNA(Thr) + 4 tRNA(Trp) + 38 tRNA(Val) + 19 tRNA(Asp) + 27 tRNA (Glu) + PAS_chr2-1_0725_peptide  (cytoplasm)

17925. r_PAS_chr2-1_0728_peptide_translation
   602 H2O + 301 ATP + 301 GTP + 4 L-Tyrosyl-tRNA(Tyr) + 12 L-Alanyl-tRNA(Ala) + 14 L-Arginyl-tRNA(Arg) + 7 L-Asparaginyl-tRNA(Asn) + 5 L-Glutaminyl-tRNA(Gln) + 18 Glycyl-tRNA(Gly) + 8 L-Histidyl-tRNA(His) + 8 L-Isoleucyl-tRNA(Ile) + 8 L-Leucyl-tRNA(Leu) + 13 L-Lysine-tRNA (Lys) + 4 L-Methionyl-tRNA (Met) + 4 L-Phenylalanyl-tRNA(Phe) + 7 L-Prolyl-tRNA(Pro) + 10 L-Seryl-tRNA(Ser) + 4 L-Threonyl-tRNA(Thr) + 2 L-Tryptophanyl-tRNA(Trp) + 13 L-Valyl-tRNA(Val) + 3 L-Aspartyl-tRNA(Asp) + 6 L-Glutamyl-tRNA(Glu) → 602 H+ + 602 Phosphate + 301 ADP + 301 GDP + 4 tRNA(Tyr) + 12 tRNA(Ala) + 14 tRNA(Arg) + 7 tRNA(Asn) + 5 tRNA(Gln) + 18 tRNA(Gly) + 8 tRNA(His) + 8 tRNA(Ile) + 8 tRNA(Leu) + 13 tRNA(Lys) + 4 tRNA(Met) + 4 tRNA(Phe) + 7 tRNA(Pro) + 10 tRNA(Ser) + 4 tRNA(Thr) + 2 tRNA(Trp) + 13 tRNA(Val) + 3 tRNA(Asp) + 6 tRNA (Glu) + PAS_chr2-1_0728_peptide  (cytoplasm)

17926. r_PAS_chr2-1_0779_peptide_translation
   550 H2O + 275 ATP + 275 GTP + 4 L-Tyrosyl-tRNA(Tyr) + 9 L-Alanyl-tRNA(Ala) + 16 L-Arginyl-tRNA(Arg) + 5 L-Asparaginyl-tRNA(Asn) + 6 L-Glutaminyl-tRNA(Gln) + 5 Glycyl-tRNA(Gly) + 2 L-Histidyl-tRNA(His) + 6 L-Isoleucyl-tRNA(Ile) + 15 L-Leucyl-tRNA(Leu) + 12 L-Lysine-tRNA (Lys) + 3 L-Methionyl-tRNA (Met) + 3 L-Phenylalanyl-tRNA(Phe) + 6 L-Prolyl-tRNA(Pro) + 8 L-Seryl-tRNA(Ser) + 10 L-Threonyl-tRNA(Thr) + 11 L-Valyl-tRNA(Val) + 6 L-Aspartyl-tRNA(Asp) + 10 L-Glutamyl-tRNA(Glu) → 550 H+ + 550 Phosphate + 275 ADP + 275 GDP + 4 tRNA(Tyr) + 9 tRNA(Ala) + 16 tRNA(Arg) + 5 tRNA(Asn) + 6 tRNA(Gln) + 5 tRNA(Gly) + 2 tRNA(His) + 6 tRNA(Ile) + 15 tRNA(Leu) + 12 tRNA(Lys) + 3 tRNA(Met) + 3 tRNA(Phe) + 6 tRNA(Pro) + 8 tRNA(Ser) + 10 tRNA(Thr) + 11 tRNA(Val) + 6 tRNA(Asp) + 10 tRNA (Glu) + PAS_chr2-1_0779_peptide  (cytoplasm)